Tyrosine, Tryptophan, and Phenylalanine Metabolism in an organism or community that the file does not name
Subsystem of E_coli_HM605 (behzadk/ParaGEM), a genome-scale metabolic model of an organism or community that the file does not name. It holds 23 reactions and 29 genes.
The model file names no subsystems; reactions are grouped by the subsystem or pathway that their identifiers have in BiGG, VMH, KEGG or MetaCyc, so a group may be only a fragment of its pathway.

1. 3-deoxy-D-arabino-heptulosonate 7-phosphate synthetase (DDPA), EC 2.5.1.54
   D-Erythrose 4-phosphate + H2O + Phosphoenolpyruvate → 2-Dehydro-3-deoxy-D-arabino-heptonate 7-phosphate + Phosphate  (cytosol)
   Genes: EIL72638_1 or EIL76112_1 or EIL77462_1 or EIL80692_1

2. 3-dehydroquinate synthase (DHQS), EC 4.2.3.4
   2-Dehydro-3-deoxy-D-arabino-heptonate 7-phosphate → 3-Dehydroquinate + Phosphate  (cytosol)
   Genes: EIL79432_1

3. 3-dehydroquinate dehydratase, irreversible (DHQTi), EC 4.2.1.10
   3-Dehydroquinate → 3-Dehydroshikimate + H2O  (cytosol)
   Genes: EIL72655_1

4. Shikimate dehydrogenase (SHK3Dr), EC 1.1.1.282
   3-Dehydroshikimate + H+ + Nicotinamide adenine dinucleotide phosphate - reduced ⇌ Nicotinamide adenine dinucleotide phosphate + Shikimate  (cytosol)
   Genes: EIL72654_1 or EIL79273_1

5. Shikimate kinase (SHKK), EC 2.7.1.71
   ATP + Shikimate → ADP + H+ + Shikimate 5-phosphate  (cytosol)
   Genes: EIL75144_1 or EIL79431_1

6. 3-phosphoshikimate 1-carboxyvinyltransferase (PSCVT), EC 2.5.1.19
   Phosphoenolpyruvate + Shikimate 5-phosphate ⇌ 5-O-(1-Carboxyvinyl)-3-phosphoshikimate + Phosphate  (cytosol)
   Genes: EIL76491_1

7. Chorismate synthase (CHORS), EC 4.2.3.5
   5-O-(1-Carboxyvinyl)-3-phosphoshikimate → Chorismate + Phosphate  (cytosol)
   Genes: EIL71087_1

8. Anthranilate synthase (ANS), EC 4.1.3.27
   Chorismate + L-Glutamine → Anthranilate + L-Glutamate + H+ + Pyruvate  (cytosol)
   Genes: EIL74125_1 and EIL74126_1

9. Anthranilate phosphoribosyltransferase (ANPRT), EC 2.4.2.18
   Anthranilate + 5-Phospho-alpha-D-ribose 1-diphosphate → Diphosphate + N-(5-Phospho-D-ribosyl)anthranilate  (cytosol)
   Genes: EIL74126_1 or EIL76275_1

10. Phosphoribosylanthranilate isomerase (irreversible) (PRAIi), EC 5.3.1.24
   N-(5-Phospho-D-ribosyl)anthranilate → 1-(2-Carboxyphenylamino)-1-deoxy-D-ribulose 5-phosphate  (cytosol)
   Genes: EIL74127_1

11. Indole-3-glycerol-phosphate synthase (IGPS), EC 4.1.1.48
   1-(2-Carboxyphenylamino)-1-deoxy-D-ribulose 5-phosphate + H+ → C'-(3-Indolyl)-glycerol 3-phosphate + CO2 + H2O  (cytosol)
   Genes: EIL74127_1

12. Tryptophan synthase (indoleglycerol phosphate) (TRPS1), EC 4.2.1.20
   C'-(3-Indolyl)-glycerol 3-phosphate + L-Serine → Glyceraldehyde 3-phosphate + H2O + L-Tryptophan  (cytosol)
   Genes: EIL74128_1 and EIL74129_1

13. Tryptophanase (L-tryptophan) (TRPAS2), EC 4.1.99.1
   H2O + L-Tryptophan ⇌ Indole + Ammonium + Pyruvate  (cytosol)
   Genes: EIL79652_1

14. Tryptophan synthase (indole) (TRPS2), EC 4.2.1.20
   Indole + L-Serine → H2O + L-Tryptophan  (cytosol)
   Genes: EIL74128_1 and EIL74129_1

15. Tryptophan synthase (indoleglycerol phosphate) (TRPS3), EC 4.2.1.20
   C'-(3-Indolyl)-glycerol 3-phosphate → Glyceraldehyde 3-phosphate + Indole  (cytosol)
   Genes: EIL74128_1 and EIL74129_1

16. Phenylalanine transaminase (PHETA1), EC 2.6.1.9
   2-Oxoglutarate + L-Phenylalanine ⇌ L-Glutamate + Phenylpyruvate  (cytosol)
   Genes: EIL74706_1 or EIL75761_1 or EIL76471_1 or EIL80889_1 or EIL81401_1 or EIL82328_1

17. Tyrosine transaminase (TYRTA), EC 2.6.1.1, 2.6.1.5, 2.6.1.57
   2-Oxoglutarate + L-Tyrosine ⇌ 3-(4-Hydroxyphenyl)pyruvate + L-Glutamate  (cytosol)
   Genes: EIL74706_1 or EIL75761_1 or EIL76471_1 or EIL81401_1

18. Chorismate mutase (CHORM), EC 5.4.99.5
   Chorismate → Prephenate  (cytosol)
   Genes: EIL77265_1 or EIL77463_1 or EIL77464_1

19. Prephenate dehydrogenase (PPND), EC 1.3.1.12
   Nicotinamide adenine dinucleotide + Prephenate → 3-(4-Hydroxyphenyl)pyruvate + CO2 + Nicotinamide adenine dinucleotide - reduced  (cytosol)
   Genes: EIL77463_1

20. Prephenate dehydratase (PPNDH), EC 4.2.1.91
   H+ + Prephenate → CO2 + H2O + Phenylpyruvate  (cytosol)
   Genes: EIL77265_1 or EIL77464_1

21. Quinate dehydrogenase (QUINDH), EC 1.1.1.282
   Nicotinamide adenine dinucleotide + Quinate ⇌ 3-Dehydroquinate + 2 H+ + Nicotinamide adenine dinucleotide - reduced  (cytosol)
   Genes: EIL72654_1

22. Indole 3 pyruvate decarboxylase (INDPYRD), EC 4.1.1.74
   H+ + Indolepyruvate ⇌ CO2 + Indole 3 acetaldehyde  (cytosol)

23. Phospho-L-tyrosine phosphatase (periplasmic) (TYRPpp)
   H2O + Phosphotyrosine → Phosphate + L-Tyrosine  (periplasm)
   Genes: EIL81391_1